Gut microbiome atlas model msp_1034: Drug metabolism - other enzymes
Organism: Anaeroglobus geminatus (metagenomic species pangenome msp_1034)
12 reactions.
The model file names no subsystems; reactions are grouped by the subsystem or pathway that their identifiers have in BiGG, VMH, KEGG or MetaCyc, so a group may be only a fragment of its pathway.

- NH3 + Doxifluridine -> H2O + H+ + 5'-Deoxy-5-fluorocytidine in the cytosol. 5'-deoxy-5-fluorocytidine aminohydrolase (EC 3.5.4.5), no gene assigned.
- Phosphate + H+ + Doxifluridine <-> 5-FU + 5-Deoxyribose-1-phosphate in the cytosol. 5'-deoxy-5-fluorouridine:phosphate deoxy-alpha-D-ribosyltransferase (EC 2.4.2.4), no gene assigned.
- deoxyribose-1-phosphate + 5-FU <-> Phosphate + H+ + Floxuridine in the cytosol. 5-fluorodeoxyuridine:phosphate deoxy-alpha-D-ribosyltransferase (EC 2.4.2.4), no gene assigned.
- PRPP + 5-FU -> PPi + 5-Fluorouridine monophosphate in the cytosol. 5-fluorouridine monophosphate:diphosphate (EC 2.4.2.10), no gene assigned.
- ATP + 5-Fluorouridine <-> ADP + 5-Fluorouridine monophosphate in the cytosol. ATP:5-fluorouridine 5'-phosphotransferase (EC 2.7.1.48), no gene assigned.
- H2O + 2 H+ + 2-Fluoro-3-ureidopropionic acid -> CO2 + NH3 + alpha-Fluoro-beta-alanine in the cytosol. alpha-fluoro-beta-ureidopropionic acid amidohydrolase (EC 3.5.1.6), no gene assigned.
- PRPP + Mercaptopurine <-> PPi + 6-Thioinosine 5'-monophosphate in the cytosol. 6-thioinosine 5'-monophosphate:diphosphate (EC 2.4.2.8), no gene assigned.
- H2O + NAD + 6-Thioinosine 5'-monophosphate <-> NADH + H+ + 6-Thioxanthine 5'-monophosphate in the cytosol. 6-thioinosine 5'-monophosphate:NAD+ oxidoreductase (EC 1.1.1.205), no gene assigned.
- PRPP + 6-Methylmercaptopurine -> PPi + 6-Methylthioinosine-5'-monophosphate in the cytosol. 6-methylthiopurine 5'-monophosphate ribonucleotide:diphosphate (EC 2.4.2.8), no gene assigned.
- PRPP + Thioguanine <-> PPi + 6-Thioguanosine monophosphate in the cytosol. 6-thioguanosine monophosphate:diphosphate (EC 2.4.2.8), no gene assigned.
- PPi + AMP + L-Glutamate + H+ + 6-Thioguanosine monophosphate -> H2O + ATP + L-Glutamine + 6-Thioxanthine 5'-monophosphate in the cytosol. 6-thioxanthine 5'-monophosphate:L-glutamine amido-ligase (EC 6.3.5.2), no gene assigned.
- H2O + SN-38G -> Glucuronate + SN-38 in the cytosol. SN38 glucuronide glucuronosohydrolase (EC 3.2.1.31), no gene assigned.